One subsystem of blankName (saracardoso/Metabolic_Models), a genome-scale metabolic model of Homo sapiens: 57 reactions and 31 genes.

1. MAR01437, EC 2.3.3.10
   acetoacetyl-CoA + acetyl-CoA + H2O => CoA + H+ + HMG-CoA  (cytosol)
   Genes: HMGCS1
   Evidence: PMID 7913309, 11087424, 11108725, 1358203, 7893153
   KEGG R01978; MetaNetX MNXR100660, MNXR107257

2. MAR01451, EC 4.1.1.33
   (R)-5-diphosphomevalonate + ATP => ADP + CO2 + isopentenyl-pPP + Pi  (cytosol)
   Genes: MVD
   Evidence: PMID 8626466, 11108725, 12121718, 12520181, 12736493, 12913254, 14972328, 15467276, 17180682, 8626466, 9375384
   KEGG R01121; MetaNetX MNXR124221, MNXR97776

3. MAR01457, EC 2.5.1.1, 2.5.1.10, 2.5.1.29
   dimethylallyl-PP + isopentenyl-pPP => geranyl-PP + PPi  (cytosol)
   Genes: GGPS1 or FDPS
   Evidence: PMID 10026212, 9741684, 16684881, 11108725, 12121718, 17180682, 7295734, 8119922, 8188698
   KEGG R01658; MetaNetX MNXR97512

4. MAR01460, EC 2.5.1.1, 2.5.1.10, 2.5.1.29
   geranyl-PP + isopentenyl-pPP => farnesyl-PP + PPi  (cytosol)
   Genes: GGPS1 or FDPS
   Evidence: PMID 10026212, 9741684, 16684881, 11108725, 12121718, 17180682, 7295734, 8119922, 8188698
   KEGG R02003; MetaNetX MNXR99634

5. MAR01531, EC 1.14.13.15
   H+ + NADH + O2 + provitamin D3 => 27alpha-hydroxy-7-dehydrocholesterol + H2O + NAD+  (cytosol)
   Genes: CYP27A1
   Evidence: PMID 11254748, 12581873
   MetaNetX MNXR103635

6. MAR01570, EC 1.3.1.72
   H+ + NADPH + zymosterol => cholestenol + NADP+  (cytosol)
   Genes: DHCR24
   Evidence: PMID 12162789, 9291139, 9638657
   KEGG R07498; MetaNetX MNXR105284

7. MAR01577, EC 4.1.3.4
   HMG-CoA => acetoacetate + acetyl-CoA  (mitochondria)
   Genes: HMGCL or HMGCLL1
   Evidence: PMID 8440722, 164460, 8440722
   KEGG R01360; MetaNetX MNXR100662, MNXR106950 Closed in the default model.

8. MAR01576, EC 6.2.1.16
   acetoacetate + ATP + CoA => acetoacetyl-CoA + AMP + PPi  (mitochondria)
   Genes: AACS
   Evidence: PMID 4073493
   Rhea 16118, 16117; KEGG R01357; MetaNetX MNXR95136

9. MAR03105, EC 2.3.1.9
   acetoacetyl-CoA + CoA <=> 2 acetyl-CoA  (peroxisome)
   Genes: ACAT2
   Evidence: PMID 10064897, 10806397, 1121274, 11330060, 15733928, 1679347, 16927236, 17236799, 1735445, 1979337, 3194209, 6131897, 6378901, 7911016, 8241273
   Rhea 21039, 21036; KEGG R00238; MetaNetX MNXR95194

10. MAR04630, EC 1.1.1.34
   2 H+ + HMG-CoA + 2 NADPH => (R)-mevalonate + CoA + 2 NADP+  (peroxisome)
   Genes: HMGCR
   Evidence: PMID 10698924, 11108725, 12454262, 3745272, 3883347
   KEGG R02082; MetaNetX MNXR107304

11. Mevalonate Kinase (ATP), EC 2.7.1.36
   (R)-mevalonate + ATP => ADP + H+ + (R)-5-phosphomevalonate  (peroxisome)
   Genes: MVK
   Evidence: PMID 11111079
   Rhea 17066, 17065; MetaNetX MNXR101495

12. Phosphomevalonate Kinase, EC 2.7.4.2
   ATP + (R)-5-phosphomevalonate => ADP + (R)-5-diphosphomevalonate  (peroxisome)
   Genes: PMVK
   Evidence: PMID 11111079
   Rhea 16342, 16341; MetaNetX MNXR103043

13. Diphosphomevalonate Decarboxylase, EC 4.1.1.33
   ATP + (R)-5-diphosphomevalonate => ADP + CO2 + isopentenyl-pPP + Pi  (peroxisome)
   Genes: MVD
   Evidence: PMID 8188698
   MetaNetX MNXR97776

14. Dimethylallyltranstransferase, EC 2.5.1.1
   isopentenyl-pPP + dimethylallyl-PP => PPi + geranyl-PP  (peroxisome)
   Genes: FDPS
   Evidence: PMID 8188698
   MetaNetX MNXR97512

15. Geranyltranstransferase, EC 2.5.1.10
   isopentenyl-pPP + geranyl-PP => PPi + farnesyl-PP  (peroxisome)
   Genes: FDPS
   Evidence: PMID 8188698
   MetaNetX MNXR99634

16. Isopentenyl-Diphosphate D-Isomerase, EC 5.3.3.2
   isopentenyl-pPP <=> dimethylallyl-PP  (peroxisome)
   Genes: IDI1 or IDI2
   Evidence: PMID 11111079
   MetaNetX MNXR100796

17. Hydroxymethylglutaryl Coenzyme A Lyase, EC 4.1.3.4
   HMG-CoA => acetyl-CoA + acetoacetate  (peroxisome)
   Genes: HMGCL
   Evidence: PMID 11111079
   MetaNetX MNXR100662

18. Cytochrome P450 Lanosterol 14-Alpha-Demethylase (NADP), EC 1.14.14.1
   2 H+ + lanosterol + 3 NADPH + 3 O2 => 4,4-dimethyl-5alpha-cholesta-8,14,24-trien-3beta-ol + formate + 4 H2O + 3 NADP+  (cytosol)
   Genes: CYP4F8
   Evidence: PMID 10405341
   MetaNetX MNXR101115

19. Cholesterol Monooxygenase
   cholesterol + H+ + NADPH + O2 <=> H2O + NADP+ + 20-hydroxycholesterol  (mitochondria)
   Evidence: PMID 1525048
   MetaNetX MNXR102300

20. Squalene Synthase, EC 2.5.1.21
   H+ + NADPH + 2 farnesyl-PP => NADP+ + 2 PPi + squalene  (endoplasmic reticulum)
   Genes: FDFT1
   Evidence: PMID 1318747
   MetaNetX MNXR104529

21. Squalene Epoxidase, Endoplasmic Reticular (NADP), EC 1.14.99.7
   H+ + NADPH + O2 + squalene => H2O + NADP+ + squalene 2,3-oxide  (endoplasmic reticulum)
   Genes: SQLE
   Evidence: PMID 1964954
   MetaNetX MNXR104447

22. Lanosterol Synthase, EC 5.4.99.7
   squalene 2,3-oxide => lanosterol  (endoplasmic reticulum)
   Genes: LSS
   Evidence: PMID 17925399, 17925400, 18830876, 18830877
   MetaNetX MNXR101117

23. Lanosterol, NADPH:Oxygen Oxidoreductase (14-Methyl Cleaving), EC 1.14.13.70
   2 H+ + 3 NADPH + 3 O2 + lanosterol => formate + 4 H2O + 3 NADP+ + 4,4-dimethyl-5alpha-cholesta-8,14,24-trien-3beta-ol  (endoplasmic reticulum)
   Genes: CYP51A1
   Evidence: PMID 11969204, 7946524
   MetaNetX MNXR101115

24. C-14 Sterol Reductase, EC 1.3.1.70
   H+ + NADPH + 4,4-dimethyl-5alpha-cholesta-8,14,24-trien-3beta-ol => NADP+ + 14-demethyllanosterol  (endoplasmic reticulum)
   Genes: TM7SF2
   Evidence: PMID 16784888
   MetaNetX MNXR96383 Closed in the default model.

25. C-4 Sterol Methyl Oxidase (4, 4-Dimethylzymosterol), EC 4.2.1.17
   3 H+ + 3 NADPH + 3 O2 + 14-demethyllanosterol => 4 H2O + 3 NADP+ + 4alpha-carboxy-4beta-methyl-5alpha-cholesta-8,24-dien-3beta-ol  (endoplasmic reticulum)
   Genes: MSMO1
   MetaNetX MNXR94990

26. C-3 Sterol Dehydrogenase (4-Methylzymosterol)
   NADP+ + 4alpha-carboxy-4beta-methyl-5alpha-cholesta-8,24-dien-3beta-ol => CO2 + H+ + NADPH + 3-keto-4-methylzymosterol  (endoplasmic reticulum)
   Genes: NSDHL
   Evidence: PMID 10710235, 14506130
   MetaNetX MNXR95038

27. C-4 Methyl Sterol Oxidase
   NADP+ + O2 + 3-keto-4-methylzymosterol => CO2 + H+ + NADPH + Zymosterol Intermediate 2  (endoplasmic reticulum)
   Genes: NSDHL
   MetaNetX MNXR96419

28. C-3 Sterol Keto Reductase (Zymosterol), EC 4.2.1.17
   H+ + NADPH + Zymosterol Intermediate 2 => NADP+ + zymosterol  (endoplasmic reticulum)
   Genes: HSD17B4
   Evidence: PMID 12829805
   MetaNetX MNXR96413

29. 3-Beta-Hydroxysteroid-Delta (8), Delta (7)-Isomerase, EC 5.3.3.5
   zymosterol => 5alpha-cholesta-7,24-dien-3beta-ol  (endoplasmic reticulum)
   Genes: EBP
   Evidence: PMID 10391219
   MetaNetX MNXR96689

30. Lathosterol Oxidase, EC 1.3.3.2
   H+ + NADPH + O2 + 5alpha-cholesta-7,24-dien-3beta-ol => 2 H2O + NADP+ + 7-dehydrodesmosterol  (endoplasmic reticulum)
   Genes: SC5D
   Evidence: PMID 10344195
   MetaNetX MNXR101244

31. 7-Dehydrocholesterol Reductase, EC 1.3.1.21
   H+ + NADPH + 7-dehydrodesmosterol => NADP+ + desmosterol  (endoplasmic reticulum)
   Genes: DHCR7
   Evidence: PMID 9465114
   MetaNetX MNXR97383

32. 24-Dehydrocholesterol Reductase [Precursor], EC 2.3.1.42
   FADH2 + desmosterol => cholesterol + FAD  (endoplasmic reticulum)
   Genes: DHCR24
   Evidence: PMID 17984220, 19520779, 19520780
   MetaNetX MNXR97382

33. Desmosterol Reductase
   H+ + NADPH + desmosterol => cholesterol + NADP+  (endoplasmic reticulum)
   Genes: DHCR24
   Evidence: PMID 17015489, 18216769, 6833883, 11229876

34. Lanosterol D24-Reductase, EC 1.3.1.72
   NADP+ + lathosterol <=> H+ + NADPH + 5alpha-cholesta-7,24-dien-3beta-ol  (endoplasmic reticulum)
   Genes: DHCR24
   Evidence: PMID 7946524
   MetaNetX MNXR96690

35. Delta24-Sterol Reductase, EC 1.3.1.72
   H+ + NADPH + zymosterol <=> NADP+ + cholestenol  (endoplasmic reticulum)
   Genes: DHCR24
   Evidence: PMID 12162789, 9291139, 9638657
   MetaNetX MNXR105284

36. 3-Beta-Hydroxysteroid-Delta (8), Delta (7)-Isomerase, EC 5.3.3.5
   cholestenol => lathosterol  (endoplasmic reticulum)
   Genes: EBP
   Evidence: PMID 10391219
   MetaNetX MNXR96687

37. Lathosterol Oxidase, EC 1.3.3.2
   H+ + NADPH + O2 + lathosterol => 2 H2O + NADP+ + provitamin D3  (endoplasmic reticulum)
   Genes: SC5D or CYP7A1
   Evidence: PMID 10344195
   MetaNetX MNXR101245 Closed in the default model.

38. 7-Dehydrocholesterol Reductase, EC 1.3.1.21
   H+ + NADPH + provitamin D3 => cholesterol + NADP+  (endoplasmic reticulum)
   Genes: DHCR7
   Evidence: PMID 15670717
   MetaNetX MNXR97384

39. 5Alpha-Cholest-7-En-3Beta-Ol Delta7-Delta8-Isomerase, EC 5.3.3.5
   lathosterol <=> cholestenol  (endoplasmic reticulum)
   Genes: EBP
   Evidence: PMID 12133002, 4475632, 5810070

40. C-4 Methyl Sterol Oxidase
   NAD+ + O2 + 3-keto-4-methylzymosterol => CO2 + H+ + NADH + Zymosterol Intermediate 2  (endoplasmic reticulum)
   Genes: MSMO1 or NSDHL
   MetaNetX MNXR96420

41. Hydroxysteroid (17-Beta) Dehydrogenase 7, EC 1.1.1.270
   3 H+ + NADP+ + 3-keto-4-methylzymosterol <=> NADPH + 4alpha-methylzymosterol  (endoplasmic reticulum)
   Genes: HSD17B7
   Evidence: PMID 10544267, 12732193, 12829805

42. Biosynthesis of Steroids Enzyme Catalyzed
   2 H2O + 4alpha-methylzymosterol => CO2 + 6 H+ + zymosterol  (endoplasmic reticulum)
   Evidence: PMID 11108725

43. C-3 Sterol Dehydrogenase (4-Methylzymosterol)
   NAD+ + 4alpha-carboxy-4beta-methyl-5alpha-cholesta-8,24-dien-3beta-ol => CO2 + H+ + NADH + 3-keto-4-methylzymosterol  (endoplasmic reticulum)
   Genes: NSDHL
   Evidence: PMID 12829805
   MetaNetX MNXR96410

44. 4, 4-Dimethyl-5A-Cholesta-8, 24-Dien-3B-Ol:NADP+ D14-Oxidoreductase, EC 1.3.1.70
   NADP+ + 14-demethyllanosterol <=> H+ + NADPH + 4,4-dimethyl-5alpha-cholesta-8,14,24-trien-3beta-ol  (endoplasmic reticulum)
   Genes: TM7SF2
   Evidence: PMID 11969204, 7946524

45. Methylsterol Monooxygenase, EC 1.14.13.72
   H+ + NADPH + 2 O2 + 14-demethyllanosterol => 2 H2O + NADP+ + 4alpha-carboxy-4beta-methyl-5alpha-cholesta-8,24-dien-3beta-ol  (endoplasmic reticulum)
   Evidence: PMID 14653780, 6299366, 7430141

46. Presqualene Diphosphate:Farnesyl-Diphosphate Farnesyltransferase, EC 2.5.1.21
   H+ + NADPH + presqualene-PP <=> NADP+ + PPi + squalene  (endoplasmic reticulum)
   Genes: FDFT1
   Evidence: PMID 10449533, 1527001, 7864626, 8509416

47. Farnesyl-Diphosphate:Farnesyl-Diphosphate Farnesyltransferase, EC 2.5.1.21
   2 farnesyl-PP <=> PPi + presqualene-PP  (endoplasmic reticulum)
   Genes: FDFT1
   Evidence: PMID 11108725, 1527001, 17180682, 7864626, 8509416

48. RE3180C
   3 24,25-dihydrolanosterol + CO2 => 2 H2O + 3 4,4-Dimethylcholesta-8(9),14-Dien-3Beta-Ol + 4 One Carbon Unit  (cytosol)
   Evidence: PMID 11111101 Closed in the default model.

49. Delta14-Sterol Reductase, EC 1.3.1.70
   H+ + NADPH + 4,4-Dimethylcholesta-8(9),14-Dien-3Beta-Ol => 4,4-dimethyl-5alpha-cholesta-8-en-3-beta-ol + NADP+  (cytosol)
   Genes: TM7SF2
   Evidence: PMID 11111101 Closed in the default model.

50. RE3181C
   CO2 + 3 lanosterol => 3 4,4-dimethyl-5alpha-cholesta-8,14,24-trien-3beta-ol + 2 H2O + 4 One Carbon Unit  (cytosol)
   Evidence: PMID 11111101 Closed in the default model.

51. Hydrolysis of 1-Gamma-Linolenoyl-Cholesterol, Cholesterol-Ester (18:3, Delta 6, 9, 12), EC 3.1.1.13
   H2O + 1-Gamma-Linolenoyl-Cholesterol, Cholesterol-Ester (18:3, Delta 6, 9, 12) => cholesterol + gamma-linolenate + H+  (lysosome)
   Genes: LIPA or CEL
   Evidence: PMID 377822

52. Hydrolysis of 1-Linoleoyl-Cholesterol, Cholesterol-Ester (18:2, Delta 9, 12), EC 3.1.1.13
   H2O + 1-Linoleoyl-Cholesterol, Cholesterol-Ester (18:2, Delta 9, 12) => cholesterol + H+ + linoleate  (lysosome)
   Genes: LIPA or CEL
   Evidence: PMID 377822

53. Hydrolysis of 1-Vaccenoyl-Cholesterol, Cholesterol-Ester (18:1, Delta 11), EC 3.1.1.13
   H2O + 1-Vaccenoyl-Cholesterol, Cholesterol-Ester (18:1, Delta 11) => cholesterol + cis-vaccenic acid + H+  (lysosome)
   Genes: LIPA or CEL
   Evidence: PMID 377822

54. Hydrolysis of 1-Timnodnoyl-Cholesterol, Cholesterol-Ester (20:5, Delta 5, 8, 11, 14, 17), EC 3.1.1.13
   H2O + 1-Timnodnoyl-Cholesterol, Cholesterol-Ester (20:5, Delta 5,8,11,14,17) => cholesterol + EPA + H+  (lysosome)
   Genes: LIPA or CEL
   Evidence: PMID 377822

55. Hydrolysis of Cholesteryl Arachidonate, Cholesterol-Ester (20:4, Delta 5, 8, 11, 14), EC 3.1.1.13
   H2O + Cholesteryl Arachidonate, Cholesterol-Ester (20:4, Delta 5,8,11,14) => arachidonate + cholesterol + H+  (lysosome)
   Genes: LIPA or CEL
   Evidence: PMID 377822

56. Hydrolysis of Cholesteryl Docosahexanoate, Cholesterol-Ester (22:6, Delta 4, 7, 10, 13, 16, 19), EC 3.1.1.13
   H2O + Cholesteryl Docosahexanoate, Cholesterol-Ester (22:6, Delta 4,7,10,13,16,19) => cholesterol + DHA + H+  (lysosome)
   Genes: LIPA or CEL
   Evidence: PMID 377822

57. Formation of Mevalonate-Lactone
   (R)-mevalonate + H+ => H2O + Mevalonate-Lactone  (cytosol)
   Evidence: PMID 11522061 Closed in the default model.

Subsystem: Cholesterol metabolism